Inositol phosphate metabolism in Escherichia coli KTE210
Subsystem of AGORA2 Escherichia coli KTE210, a genome-scale metabolic model of Escherichia coli KTE210, version 2.01. It holds 9 reactions and 9 genes.

1. 1-Phosphatidyl-1D-Myo-Inositol-3, 4-Bisphosphate 4-Phosphohydrolase (HMR_6549), EC 3.1.3.66
   Water + 1-phosphatidyl-1D-myo-inositol 3,4-bisphosphate(5-) → 1-phosphatidyl-1D-myo-inositol 3-phosphate(3-) + hydrogenphosphate  (cytosol)
   Genes: A15U_RS20850
   Rhea 17196; KEGG R07299

2. Inositol-1, 4, 5-Trisphosphate 3-Kinase (MI145PK)
   ATP + 1D-myo-inositol 1,4,5-trisphosphate(6-) → ADP + proton + 1D-myo-inositol 1,3,4,5-tetrakisphosphate(8-)  (cytosol)
   Genes: A15U_RS15370 or WP_000570542.1
   MetaNetX MNXR101564

3. Myo-Inositol 1-Phosphatase (MI1PP), EC 3.1.3.25
   Water + 1D-myo-inositol 1-phosphate(2-) → myo-inositol + hydrogenphosphate  (cytosol)
   Genes: A15U_RS07535
   Rhea 27673; KEGG R01185; MetaNetX MNXR101570

4. Inositol-3, 4-Bisphosphate 4-Phosphatase (MI34PP), EC 3.1.3.66
   Water + 1D-myo-Inositol 3,4-bisphosphate → 1D-myo-inositol 3-phosphate(2-) + hydrogenphosphate  (cytosol)
   Genes: A15U_RS20850
   MetaNetX MNXR100776

5. Myo-Inositol 3-Phosphatase (MI3PP), EC 3.1.3.25
   Water + 1D-myo-inositol 3-phosphate(2-) → myo-inositol + hydrogenphosphate  (cytosol)
   Genes: A15U_RS07535
   Rhea 30742; KEGG R01187; MetaNetX MNXR101574

6. Myo-Inositol 4-Phosphatase (MI4PP), EC 3.1.3.25
   Water + 1D-myo-inositol 4-phosphate(2-) → myo-inositol + hydrogenphosphate  (cytosol)
   Genes: A15U_RS07535
   Rhea 30738; KEGG R01186; MetaNetX MNXR101579

7. myo-Inositol-hexakisphosphate 6-phosphohydrolase (MINOHPPH)
   Water + myo-inositol hexakisphosphate(12-) ⇌ myo-inositol 1,3,4,5,6-pentakisphosphate(10-) + hydrogenphosphate  (cytosol)
   Genes: WP_001132955.1 or A15U_RS20175

8. Phosphatidylinositol-3,4,5-trisphosphate 3-phosphohydrolase (PITPPH)
   Water + 1-phosphatidyl-1D-myo-inositol 3,4,5-trisphosphate(7-) ⇌ phosphatidylinositol 4,5-bisphosphate + hydrogenphosphate  (cytosol)
   Genes: WP_000491500.1

9. ATP:1-phosphatidyl-1D-myo-inositol-4-phosphate 5-phosphotransferase (PMIPPT)
   ATP + 1-phosphatidyl-1D-myo-inositol 4-phosphate(3-) ⇌ ADP + proton + phosphatidylinositol 4,5-bisphosphate  (cytosol)
   Genes: WP_000818618.1 or WP_000193393.1